SGB_021 (petemeng/metagenomics-best-practices): palmitoleate biosynthesis I (from (5Z)-dodec-5-enoate)
Organism: an organism or community that the file does not name
81 reactions and 10 genes.

reaction | equation | compartment | EC | gene rule | PMID
rxn05324_c0: Dodecanoyl-[acyl-carrier protein]:malonyl-CoA C-acyltransferase(decarboxylating, oxoacyl- and enoyl-reducing) | H+ + NADH + (2E)-Dodecenoyl-[acp] -> NAD + Dodecanoyl-ACP | cytosol | 2.3.1.85, 2.3.1.86 | SGB_021__k141_27401_2 or SGB_021__k141_35633_4 or SGB_021__k141_46679_37 | -
rxn05345_c0: dodecanoyl-[acyl-carrier-protein]:malonyl-[acyl-carrier-protein] C-acyltransferase (decarboxylating) | H+ + Dodecanoyl-ACP + Malonyl-acyl-carrierprotein- -> CO2 + 3-oxotetradecanoyl-acp + ACP | cytosol | 2.3.1.179, 2.3.1.41 | SGB_021__k141_23862_4 or SGB_021__k141_27401_2 or SGB_021__k141_27481_9 or SGB_021__k141_35633_4 or SGB_021__k141_41678_6 or SGB_021__k141_43557_2 or SGB_021__k141_55030_17 | -
rxn05342_c0: (3R)-3-Hydroxytetradecanoyl-[acyl-carrier-protein]:NADP+ oxidoreductase | NADP + HMA <-> H+ + NADPH + 3-oxotetradecanoyl-acp | cytosol | 2.3.1.85, 2.3.1.86 | SGB_021__k141_27401_2 or SGB_021__k141_35633_4 | -
rxn06556_c0: Dodecanoyl-[acyl-carrier-protein] hydrolase | H2O + Dodecanoyl-ACP -> H+ + ACP + ddca | cytosol | 3.1.2.21 | SGB_021__k141_18055_18 or SGB_021__k141_29834_11 | -
rxn05329_c0: (3R)-3-Hydroxybutanoyl-[acyl-carrier-protein] hydro-lyase | (R)-3-Hydroxybutanoyl-[acyl-carrier protein] -> H2O + But-2-enoyl-[acyl-carrier protein] | cytosol | 4.2.1.59 | - | -
rxn05322_c0: Butyryl-[acyl-carrier protein]:malonyl-CoA C-acyltransferase(decarboxylating, oxoacyl- and enoyl-reducing) | H+ + NADH + But-2-enoyl-[acyl-carrier protein] -> NAD + Butyryl-ACP | cytosol | 2.3.1.85, 2.3.1.86 | SGB_021__k141_27401_2 or SGB_021__k141_35633_4 or SGB_021__k141_46679_37 | -
rxn05346_c0: butyryl-[acyl-carrier protein]:malonyl-[acyl-carrier-protein] C-acyltransferase (decarboxylating) | H+ + Butyryl-ACP + Malonyl-acyl-carrierprotein- -> CO2 + 3-Oxohexanoyl-[acp] + ACP | cytosol | 2.3.1.179, 2.3.1.41 | SGB_021__k141_23862_4 or SGB_021__k141_27401_2 or SGB_021__k141_27481_9 or SGB_021__k141_35633_4 or SGB_021__k141_41678_6 or SGB_021__k141_43557_2 or SGB_021__k141_55030_17 | -
rxn05337_c0: (3R)-3-Hydroxyhexanoyl-[acyl-carrier-protein]:NADP+ oxidoreductase | NADP + D-3-Hydroxyhexanoyl-[acp] <-> H+ + NADPH + 3-Oxohexanoyl-[acp] | cytosol | 2.3.1.85, 2.3.1.86 | SGB_021__k141_27401_2 or SGB_021__k141_35633_4 | -
rxn07981_c0: 3-hydroxyacyl-[acyl-carrier-protein] dehydratase (n-C4:0) | (R)-3-Hydroxyacyl-[acyl-carrier protein] <-> H2O + But-2-enoyl-[acyl-carrier protein] | cytosol | 4.2.1.59 | - | -
rxn05330_c0: (3R)-3-Hydroxybutanoyl-[acyl-carrier-protein] hydro-lyase | D-3-Hydroxyhexanoyl-[acp] <-> H2O + (2E)-Hexenoyl-[acp] | cytosol | 2.3.1.85, 2.3.1.86 | SGB_021__k141_27401_2 or SGB_021__k141_35633_4 | -
rxn05326_c0: Hexanoyl-[acyl-carrier protein]:malonyl-CoA C-acyltransferase(decarboxylating, oxoacyl- and enoyl-reducing) | H+ + NADH + (2E)-Hexenoyl-[acp] -> NAD + Hexanoyl-ACP | cytosol | 2.3.1.85, 2.3.1.86 | SGB_021__k141_27401_2 or SGB_021__k141_35633_4 or SGB_021__k141_46679_37 | -
rxn05350_c0: hexanoyl-[acyl-carrier protein]:malonyl-[acyl-carrier-protein] C-acyltransferase (decarboxylating) | H+ + Hexanoyl-ACP + Malonyl-acyl-carrierprotein- -> CO2 + 3-oxooctanoyl-acp + ACP | cytosol | 2.3.1.179, 2.3.1.41 | SGB_021__k141_23862_4 or SGB_021__k141_27401_2 or SGB_021__k141_27481_9 or SGB_021__k141_35633_4 or SGB_021__k141_41678_6 or SGB_021__k141_43557_2 or SGB_021__k141_55030_17 | -
rxn05341_c0: (3R)-3-Hydroxyoctanoyl-[acyl-carrier-protein]:NADP+ oxidoreductase | NADP + (R)-3-Hydroxyoctanoyl-[acyl-carrier protein] <-> H+ + NADPH + 3-oxooctanoyl-acp | cytosol | 2.3.1.85, 2.3.1.86 | SGB_021__k141_27401_2 or SGB_021__k141_35633_4 | -
rxn05332_c0: (3R)-3-Hydroxypalmitoyl-[acyl-carrier-protein] hydro-lyase | R-3-hydroxypalmitoyl-acyl-carrierprotein- <-> H2O + (2E)-Hexadecenoyl-[acp] | cytosol | 2.3.1.85, 2.3.1.86 | SGB_021__k141_27401_2 or SGB_021__k141_35633_4 | -
rxn05328_c0: Hexadecanoyl-[acyl-carrier protein]:malonyl-CoA C-acyltransferase(decarboxylating, oxoacyl- and enoyl-reducing) | H+ + NADH + (2E)-Hexadecenoyl-[acp] -> NAD + hexadecanoyl-acp | cytosol | 2.3.1.85, 2.3.1.86 | SGB_021__k141_27401_2 or SGB_021__k141_35633_4 or SGB_021__k141_46679_37 | -
rxn08392_c0: trans hexadecenoyl-[acp] reductase | H+ + NADH + (2E)-Hexadecenoyl-[acp] -> NAD + Palmitoyl-ACP | cytosol | 1.3.1.9 | SGB_021__k141_46679_37 | -
rxn08001_c0: 3-oxoacyl-[acyl-carrier-protein] synthase (n-C18:0) | H+ + Malonyl-acyl-carrierprotein- + Palmitoyl-ACP -> CO2 + ACP + 3-Oxooctadecanoyl-[acyl-carrier protein] | cytosol | 2.3.1.179, 2.3.1.41 | SGB_021__k141_23862_4 or SGB_021__k141_27481_9 or SGB_021__k141_41678_6 or SGB_021__k141_55030_17 | -
rxn07992_c0: 3-oxoacyl-[acyl-carrier-protein] reductase (n-C18:0) | H+ + NADPH + 3-Oxooctadecanoyl-[acyl-carrier protein] <-> NADP + R-3-Hydroxyoctadecanoyl-acyl-carrierprotein- | cytosol | 1.1.1.100 | - | -
rxn07979_c0: 3-hydroxyacyl-[acyl-carrier-protein] dehydratase (n-C18:0) | R-3-Hydroxyoctadecanoyl-acyl-carrierprotein- -> H2O + trans-octadec-2-enoyl-[acyl-carrier protein] | cytosol | 4.2.1.59 | - | -
rxn05334_c0: (3R)-3-Hydroxybutanoyl-[acyl-carrier-protein] hydro-lyase | (R)-3-Hydroxyoctanoyl-[acyl-carrier protein] -> H2O + (2E)-Octenoyl-[acp] | cytosol | 2.3.1.85, 2.3.1.86 | SGB_021__k141_27401_2 or SGB_021__k141_35633_4 | -
rxn05325_c0: Octanoyl-[acyl-carrier protein]:malonyl-CoA C-acyltransferase(decarboxylating, oxoacyl- and enoyl-reducing) | H+ + NADH + (2E)-Octenoyl-[acp] -> NAD + Octanoyl-ACP | cytosol | 2.3.1.85, 2.3.1.86 | SGB_021__k141_27401_2 or SGB_021__k141_35633_4 or SGB_021__k141_46679_37 | -
rxn05343_c0: Octanoyl-[acyl-carrier protein]:malonyl-[acyl-carrier-protein] C-acyltransferase (decarboxylating) | H+ + Octanoyl-ACP + Malonyl-acyl-carrierprotein- -> CO2 + 3-oxodecanoyl-acp + ACP | cytosol | 2.3.1.179, 2.3.1.41 | SGB_021__k141_23862_4 or SGB_021__k141_27401_2 or SGB_021__k141_27481_9 or SGB_021__k141_35633_4 or SGB_021__k141_41678_6 or SGB_021__k141_43557_2 or SGB_021__k141_55030_17 | -
rxn05338_c0: (3R)-3-Hydroxydecanoyl-[acyl-carrier-protein]:NADP+ oxidoreductase | H+ + NADPH + 3-oxodecanoyl-acp -> NADP + (R)-3-Hydroxydecanoyl-[acyl-carrier protein] | cytosol | 2.3.1.85, 2.3.1.86 | SGB_021__k141_27401_2 or SGB_021__k141_35633_4 | -
rxn05333_c0: (3R)-3-Hydroxybutanoyl-[acyl-carrier-protein] hydro-lyase | (R)-3-Hydroxydecanoyl-[acyl-carrier protein] <-> H2O + (2E)-Decenoyl-[acp] | cytosol | 2.3.1.85, 2.3.1.86 | SGB_021__k141_27401_2 or SGB_021__k141_35633_4 | -
rxn05327_c0: Decanoyl-[acyl-carrier protein]:malonyl-CoA C-acyltransferase(decarboxylating, oxoacyl- and enoyl-reducing) | H+ + NADH + (2E)-Decenoyl-[acp] -> NAD + Decanoyl-ACP | cytosol | 2.3.1.85, 2.3.1.86 | SGB_021__k141_27401_2 or SGB_021__k141_35633_4 or SGB_021__k141_46679_37 | -
rxn05348_c0: Decanoyl-[acyl-carrier protein]:malonyl-[acyl-carrier-protein] C-acyltransferase (decarboxylating) | H+ + Decanoyl-ACP + Malonyl-acyl-carrierprotein- -> CO2 + 3-oxododecanoyl-acp + ACP | cytosol | 2.3.1.179, 2.3.1.41 | SGB_021__k141_23862_4 or SGB_021__k141_27401_2 or SGB_021__k141_27481_9 or SGB_021__k141_35633_4 or SGB_021__k141_41678_6 or SGB_021__k141_43557_2 or SGB_021__k141_55030_17 | -
rxn05340_c0: (3R)-3-Hydroxydodecanoyl-[acyl-carrier-protein]:NADP+ oxidoreductase | NADP + D-3-Hydroxydodecanoyl-[acp] <-> H+ + NADPH + 3-oxododecanoyl-acp | cytosol | 2.3.1.85, 2.3.1.86 | SGB_021__k141_27401_2 or SGB_021__k141_35633_4 | -
rxn08433_c0: fatty-acyl-ACP hydrolase | H2O + Decanoyl-ACP -> H+ + ACP + Decanoate | cytosol | 3.1.2.14 | - | -
rxn08438_c0: fatty-acyl-ACP hydrolase | H2O + Octanoyl-ACP -> H+ + ACP + octanoate | cytosol | 3.1.2.14 | - | -
rxn05335_c0: (3R)-3-Hydroxypalmitoyl-[acyl-carrier-protein] hydro-lyase | HMA <-> H2O + (2E)-Tetradecenoyl-[acp] | cytosol | 2.3.1.85, 2.3.1.86 | SGB_021__k141_27401_2 or SGB_021__k141_35633_4 | -
rxn05323_c0: Tetradecanoyl-[acyl-carrier protein]:malonyl-CoA C-acyltransferase(decarboxylating, oxoacyl- and enoyl-reducing) | H+ + NADH + (2E)-Tetradecenoyl-[acp] -> NAD + Myristoyl-ACP | cytosol | 2.3.1.85, 2.3.1.86 | SGB_021__k141_27401_2 or SGB_021__k141_35633_4 or SGB_021__k141_46679_37 | -
rxn05344_c0: Tetradecanoyl-[acyl-carrier protein]:malonyl-[acyl-carrier-protein] C-acyltransferase (decarboxylating) | H+ + Myristoyl-ACP + Malonyl-acyl-carrierprotein- -> CO2 + 3-oxohexadecanoyl-acp + ACP | cytosol | 2.3.1.179, 2.3.1.41 | SGB_021__k141_23862_4 or SGB_021__k141_27401_2 or SGB_021__k141_27481_9 or SGB_021__k141_35633_4 or SGB_021__k141_41678_6 or SGB_021__k141_43557_2 or SGB_021__k141_55030_17 | -
rxn05336_c0: (3R)-3-Hydroxypalmitoyl-[acyl-carrier-protein]:NADP+ oxidoreductase | NADP + R-3-hydroxypalmitoyl-acyl-carrierprotein- <-> H+ + NADPH + 3-oxohexadecanoyl-acp | cytosol | 2.3.1.85, 2.3.1.86 | SGB_021__k141_27401_2 or SGB_021__k141_35633_4 | -
rxn08434_c0: fatty-acyl-ACP hydrolase | H2O + Myristoyl-ACP -> H+ + ACP + Myristic acid | cytosol | 3.1.2.14 | - | -
rxn05339_c0: (3R)-3-Hydroxybutanoyl-[acyl-carrier protein]:NADP+ oxidoreductase | NADP + (R)-3-Hydroxybutanoyl-[acyl-carrier protein] <-> H+ + NADPH + Acetoacetyl-ACP | cytosol | 2.3.1.85, 2.3.1.86 | SGB_021__k141_27401_2 or SGB_021__k141_35633_4 | -
rxn05347_c0: Acyl-[acyl-carrier-protein]:malonyl-[acyl-carrier-protein] C-acyltransferase (decarboxylating) | H+ + Malonyl-acyl-carrierprotein- + Acetyl-ACP -> CO2 + Acetoacetyl-ACP + ACP | cytosol | 2.3.1.179, 2.3.1.41 | SGB_021__k141_23862_4 or SGB_021__k141_27401_2 or SGB_021__k141_27481_9 or SGB_021__k141_35633_4 or SGB_021__k141_41678_6 or SGB_021__k141_43557_2 or SGB_021__k141_55030_17 | -
rxn05360_c0: 4-methyl-3-oxo-hexanoyl-ACP:NADP+ oxidoreductase | H+ + NADPH + 4-methyl-3-oxo-hexanoyl-ACP <-> NADP + 4-methyl-3-hydroxy-hexanoyl-ACP | cytosol | 1.1.1.100 | - | -
rxn05364_c0: 6-methyl-3-oxo-octanoyl-ACP:NADP+ oxidoreductase | H+ + NADPH + 6-methyl-3-oxo-octanoyl-ACP <-> NADP + 6-methyl-3-hydroxy-octanoyl-ACP | cytosol | 1.1.1.100 | - | -
rxn05368_c0: 8-methyl-3-oxo-decanoyl-ACP:NADP+ oxidoreductase | H+ + NADPH + 8-methyl-3-oxo-decanoyl-ACP <-> NADP + 8-methyl-3-hydroxy-decanoyl-ACP | cytosol | 1.1.1.100 | - | -
rxn05372_c0: 10-methyl-3-oxo-dodecanoyl-ACP:NADP+ oxidoreductase | H+ + NADPH + 10-methyl-3-oxo-dodecanoyl-ACP <-> NADP + 10-methyl-3-hydroxy-dodecanoyl-ACP | cytosol | 1.1.1.100 | - | -
rxn05376_c0: 12-methyl-3-oxo-tetra-decanoyl-ACP:NADP+ oxidoreductase | H+ + NADPH + 12-methyl-3-oxo-tetra-decanoyl-ACP <-> NADP + 12-methyl-3-hydroxy-tetra-decanoyl-ACP | cytosol | 1.1.1.100 | - | -
rxn05380_c0: 14-methyl-3-oxo-hexa-decanoyl-ACP:NADP+ oxidoreductase | H+ + NADPH + 14-methyl-3-oxo-hexa-decanoyl-ACP <-> NADP + 14-methyl-3-hydroxy-hexa-decanoyl-ACP | cytosol | 1.1.1.100 | - | -
rxn05385_c0: 5-methyl-3-oxo-hexanoyl-ACP:NADP+ oxidoreductase | H+ + NADPH + 5-methyl-3-oxo-hexanoyl-ACP <-> NADP + 5-methyl-3-hydroxy-hexanoyl-ACP | cytosol | 1.1.1.100 | - | -
rxn05389_c0: 7-methyl-3-oxo-octanoyl-ACP:NADP+ oxidoreductase | H+ + NADPH + 7-methyl-3-oxo-octanoyl-ACP <-> NADP + 7-methyl-3-hydroxy-octanoyl-ACP | cytosol | 1.1.1.100 | - | -
rxn05393_c0: 9-methyl-3-oxo-decanoyl-ACP:NADP+ oxidoreductase | H+ + NADPH + 9-methyl-3-oxo-decanoyl-ACP <-> NADP + 9-methyl-3-hydroxy-decanoyl-ACP | cytosol | 1.1.1.100 | - | -
rxn05397_c0: 11-methyl-3-oxo-dodecanoyl-ACP:NADP+ oxidoreductase | H+ + NADPH + 11-methyl-3-oxo-dodecanoyl-ACP <-> NADP + 11-methyl-3-hydroxy-dodecanoyl-ACP | cytosol | 1.1.1.100 | - | -
rxn05401_c0: 13-methyl-3-oxo-tetra-decanoyl-ACP:NADP+ oxidoreductase | H+ + NADPH + 13-methyl-3-oxo-tetra-decanoyl-ACP <-> NADP + 13-methyl-3-hydroxy-tetra-decanoyl-ACP | cytosol | 1.1.1.100 | - | -
rxn05405_c0: 15-methyl-3-oxo-hexa-decanoyl-ACP:NADP+ oxidoreductase | H+ + NADPH + 15-methyl-3-oxo-hexa-decanoyl-ACP <-> NADP + 15-methyl-3-hydroxy-hexa-decanoyl-ACP | cytosol | 1.1.1.100 | - | -
rxn05410_c0: 4-methyl-3-oxo-pentanoyl-ACP:NADP+ oxidoreductase | H+ + NADPH + 4-methyl-3-oxo-pentanoyl-ACP <-> NADP + 4-methyl-3-hydroxy-pentanoyl-ACP | cytosol | 1.1.1.100 | - | -
rxn05414_c0: 6-methyl-3-oxo-heptanoyl-ACP:NADP+ oxidoreductase | H+ + NADPH + 6-methyl-3-oxo-heptanoyl-ACP <-> NADP + 6-methyl-3-hydroxy-heptanoyl-ACP | cytosol | 1.1.1.100 | - | -
rxn05418_c0: 8-methyl-3-oxo-nonanoyl-ACP:NADP+ oxidoreductase | H+ + NADPH + 8-methyl-3-oxo-nonanoyl-ACP <-> NADP + 8-methyl-3-hydroxy-nonanoyl-ACP | cytosol | 1.1.1.100 | - | -
rxn05422_c0: 10-methyl-3-oxo-undecanoyl-ACP:NADP+ oxidoreductase | H+ + NADPH + 10-methyl-3-oxo-undecanoyl-ACP <-> NADP + 10-methyl-3-hydroxy-undecanoyl-ACP | cytosol | 1.1.1.100 | - | -
rxn05426_c0: 12-methyl-3-oxo-tridecanoyl-ACP:NADP+ oxidoreductase | H+ + NADPH + 12-methyl-3-oxo-tridecanoyl-ACP <-> NADP + 12-methyl-3-hydroxy-tridecanoyl-ACP | cytosol | 1.1.1.100 | - | -
rxn05430_c0: 14-methyl-3-oxo-pentadecanoyl-ACP:NADP+ oxidoreductase | H+ + NADPH + 14-methyl-3-oxo-pentadecanoyl-ACP <-> NADP + 14-methyl-3-hydroxy-pentadecanoyl-ACP | cytosol | 1.1.1.100 | - | -
rxn05461_c0: 3-Hydroxyoctodecanoyl-ACP:NADP+ oxidoreductase | H+ + NADPH + 3-Oxooctodecanoyl-ACP <-> NADP + 3-Hydroxyoctodecanoyl-ACP | cytosol | 1.1.1.100 | - | -
rxn05994_c0: acyl-[acyl-carrier-protein]:NAD+ oxidoreductase | H+ + NADH + trans-2,3-Dehydroacyl-[acyl-carrier protein] -> NAD + Acyl-[acyl-carrier protein] | cytosol | 1.3.1.9 | SGB_021__k141_46679_37 | -
rxn06698_c0: (3R)-3-Hydroxypalmitoyl-[acyl-carrier protein] hydro-lyase | R-3-hydroxypalmitoyl-acyl-carrierprotein- <-> H2O + 2-Hexadecenoyl-[acyl-carrier protein] | cytosol | 4.2.1.59 | - | -
rxn07579_c0: rxn07579 | H+ + NADH + (2E)-Octadecenoyl-[acp] -> NAD + Stearoyl-[acyl-carrier protein] | cytosol | 1.3.1.9 | SGB_021__k141_46679_37 | -
rxn34724_c0: RXN-9548 | H2O + Stearoyl-[acyl-carrier protein] -> H+ + ACP + ocdca | cytosol | 3.1.2.14 | - | -
rxn07997_c0: 3-oxoacyl-[acyl-carrier-protein] synthase (n-C12:1) | H+ + Malonyl-acyl-carrierprotein- + cis-dec-3-enoyl-[acyl-carrier protein] -> CO2 + ACP + 3-oxo-cis-dodec-5-enoyl-[acyl-carrier protein] | cytosol | 2.3.1.179, 2.3.1.41 | SGB_021__k141_23862_4 or SGB_021__k141_27481_9 or SGB_021__k141_41678_6 or SGB_021__k141_55030_17 | -
rxn07987_c0: 3-oxoacyl-[acyl-carrier-protein] reductase (n-C12:1) | H+ + NADPH + 3-oxo-cis-dodec-5-enoyl-[acyl-carrier protein] <-> NADP + (R)-3-hydroxy-cis-dodec-5-enoyl-[acyl-carrier protein] | cytosol | 1.1.1.100 | - | -
rxn07976_c0: 3-hydroxyacyl-[acyl-carrier-protein] dehydratase (n-C12:1) | (R)-3-hydroxy-cis-dodec-5-enoyl-[acyl-carrier protein] -> H2O + trans-3-cis-5-dodecenoyl-[acyl-carrier protein] | cytosol | 4.2.1.59 | - | -
rxn08386_c0: enoyl-[acyl-carrier-protein] reductase (NADH) (n-C12:1) | H+ + NADH + trans-3-cis-5-dodecenoyl-[acyl-carrier protein] <-> NAD + cis-dodec-5-enoyl-[acyl-carrier protein] | cytosol | 1.3.1.9 | SGB_021__k141_46679_37 | -
rxn07998_c0: 3-oxoacyl-[acyl-carrier-protein] synthase (n-C14:1) | H+ + Malonyl-acyl-carrierprotein- + cis-dodec-5-enoyl-[acyl-carrier protein] -> CO2 + ACP + 3-oxo-cis-myristol-7-eoyl-[acyl-carrier protein] | cytosol | 2.3.1.179, 2.3.1.41 | SGB_021__k141_23862_4 or SGB_021__k141_27481_9 or SGB_021__k141_41678_6 or SGB_021__k141_55030_17 | -
rxn07989_c0: 3-oxoacyl-[acyl-carrier-protein] reductase (n-C14:1) | H+ + NADPH + 3-oxo-cis-myristol-7-eoyl-[acyl-carrier protein] <-> NADP + (R)-3-hydroxy-cis-myristol-7-eoyl-[acyl-carrier protein] | cytosol | 1.1.1.100 | - | -
rxn07977_c0: 3-hydroxyacyl-[acyl-carrier-protein] dehydratase (n-C14:1) | (R)-3-hydroxy-cis-myristol-7-eoyl-[acyl-carrier protein] -> H2O + trans-3-cis-7-myristoleoyl-[acyl-carrier protein] | cytosol | 4.2.1.59 | - | -
rxn08390_c0: enoyl-[acyl-carrier-protein] reductase (NADH) (n-C14:1) | H+ + NADH + trans-3-cis-7-myristoleoyl-[acyl-carrier protein] <-> NAD + Tetradecenoyl-ACP | cytosol | 1.3.1.9 | SGB_021__k141_46679_37 | -
rxn08000_c0: 3-oxoacyl-[acyl-carrier-protein] synthase (n-C16:1) | H+ + Malonyl-acyl-carrierprotein- + Tetradecenoyl-ACP -> CO2 + ACP + 3-oxo-cis-palm-9-eoyl-[acyl-carrier protein] | cytosol | 2.3.1.179, 2.3.1.41 | SGB_021__k141_23862_4 or SGB_021__k141_27481_9 or SGB_021__k141_41678_6 or SGB_021__k141_55030_17 | -
rxn07991_c0: 3-oxoacyl-[acyl-carrier-protein] reductase (n-C16:1) | H+ + NADPH + 3-oxo-cis-palm-9-eoyl-[acyl-carrier protein] <-> NADP + (R)-3-hydroxy-cis-palm-9-eoyl-[acyl-carrier protein] | cytosol | 1.1.1.100 | - | -
rxn07978_c0: 3-hydroxyacyl-[acyl-carrier-protein] dehydratase (n-C16:1) | (R)-3-hydroxy-cis-palm-9-eoyl-[acyl-carrier protein] -> H2O + trans-3-cis-9-palmitoleoyl-[acyl-carrier protein] | cytosol | 4.2.1.59 | - | -
rxn08394_c0: enoyl-[acyl-carrier-protein] reductase (NADH) (n-C16:1) | H+ + NADH + trans-3-cis-9-palmitoleoyl-[acyl-carrier protein] <-> NAD + Hexadecenoyl-ACP | cytosol | 1.3.1.9 | SGB_021__k141_46679_37 | -
rxn08002_c0: 3-oxoacyl-[acyl-carrier-protein] synthase (n-C18:1) | H+ + Malonyl-acyl-carrierprotein- + Hexadecenoyl-ACP -> CO2 + ACP + 3-oxo-cis-vacc-11-enoyl-[acyl-carrier protein] | cytosol | 2.3.1.179, 2.3.1.41 | SGB_021__k141_23862_4 or SGB_021__k141_27481_9 or SGB_021__k141_41678_6 or SGB_021__k141_55030_17 | -
rxn07993_c0: 3-oxoacyl-[acyl-carrier-protein] reductase (n-C18:1) | H+ + NADPH + 3-oxo-cis-vacc-11-enoyl-[acyl-carrier protein] <-> NADP + (R)-3-hydroxy-cis-vacc-11-enoyl-[acyl-carrier protein] | cytosol | 1.1.1.100 | - | -
rxn07980_c0: 3-hydroxyacyl-[acyl-carrier-protein] dehydratase (n-C18:1) | (R)-3-hydroxy-cis-vacc-11-enoyl-[acyl-carrier protein] -> H2O + trans-3-cis-11-vacceoyl-[acyl-carrier protein] | cytosol | 4.2.1.59 | - | -
rxn08398_c0: enoyl-[acyl-carrier-protein] reductase (NADH) (n-C18:1) | H+ + NADH + trans-3-cis-11-vacceoyl-[acyl-carrier protein] <-> NAD + Octadecenoyl-ACP | cytosol | 1.3.1.9 | SGB_021__k141_46679_37 | -
rxn09456_c0: fatty-acyl-ACP hydrolase | H2O + Octadecanoyl-ACP -> H+ + ACP + ocdca | cytosol | 3.1.2.14 | - | -
rxn13667_c0: b-ketoacyl synthetase (Iso-C14:0) | 12 H+ + 8 NADPH + 4 Malonyl-acyl-carrierprotein- + Iso-C6:0 ACP -> 4 H2O + 4 CO2 + 8 NADP + 4 ACP + Iso-C14:0 ACP | cytosol | 2.3.1.179, 2.3.1.41 | SGB_021__k141_23862_4 or SGB_021__k141_27481_9 or SGB_021__k141_41678_6 or SGB_021__k141_55030_17 | -
rxn13668_c0: b-ketoacyl synthetase (Iso-C15:0) | 12 H+ + 8 NADPH + 4 Malonyl-acyl-carrierprotein- + Iso-C7:0 ACP -> 4 H2O + 4 CO2 + 8 NADP + 4 ACP + iso-C15:0 ACP | cytosol | 2.3.1.179, 2.3.1.41 | SGB_021__k141_23862_4 or SGB_021__k141_27481_9 or SGB_021__k141_41678_6 or SGB_021__k141_55030_17 | -
rxn13669_c0: b-ketoacyl synthetase (C15:0) | 15 H+ + 10 NADPH + 5 Malonyl-acyl-carrierprotein- + Fatty Acid (n-C5:0 ACP) -> 5 H2O + 5 CO2 + 10 NADP + 5 ACP + pentadecanoyl-ACP (n-C15:0ACP) | cytosol | 2.3.1.179, 2.3.1.41 | SGB_021__k141_23862_4 or SGB_021__k141_27481_9 or SGB_021__k141_41678_6 or SGB_021__k141_55030_17 | -
rxn13671_c0: b-ketoacyl synthetase (Iso-C16:0) | 15 H+ + 10 NADPH + 5 Malonyl-acyl-carrierprotein- + Iso-C6:0 ACP -> 5 H2O + 5 CO2 + 10 NADP + 5 ACP + Iso-C16:0 ACP | cytosol | 2.3.1.179, 2.3.1.41 | SGB_021__k141_23862_4 or SGB_021__k141_27481_9 or SGB_021__k141_41678_6 or SGB_021__k141_55030_17 | -
rxn13673_c0: b-ketoacyl synthetase (C17:0) | 18 H+ + 12 NADPH + 6 Malonyl-acyl-carrierprotein- + Fatty Acid (n-C5:0 ACP) -> 6 H2O + 6 CO2 + 12 NADP + 6 ACP + heptadecanoyl-ACP (n-C17:0ACP) | cytosol | 2.3.1.179, 2.3.1.41 | SGB_021__k141_23862_4 or SGB_021__k141_27481_9 or SGB_021__k141_41678_6 or SGB_021__k141_55030_17 | -

Genes: SGB_021__k141_27401_2, SGB_021__k141_35633_4, SGB_021__k141_46679_37, SGB_021__k141_23862_4, SGB_021__k141_27481_9, SGB_021__k141_41678_6, SGB_021__k141_43557_2, SGB_021__k141_55030_17, SGB_021__k141_18055_18, SGB_021__k141_29834_11